Cardiolipin Biosynthesis CL(20:2(11Z,14Z)/22:5(4Z,7Z,10Z,13Z,16Z)/14:0/20:4(5Z,8Z,11Z,14Z)) (SMP0253546)

Organism: Homo sapiens
Category: Metabolite Pathway / Metabolic

Summary
Cardiolipin (CL) is an important component of the inner mitochondrial membrane where it constitutes about 20% of the total lipid composition. It is essential for the optimal function of numerous enzymes that are involved in mitochondrial energy metabolism (Wikipedia). Cardiolipin biosynthesis occurs mainly in the mitochondria, but there also exists an alternative synthesis route for CDP-diacylglycerol that takes place in the endoplasmic reticulum. This second route may supplement this pathway. All membrane-localized enzymes are coloured dark green in the image. First, dihydroxyacetone phosphate (or glycerone phosphate) from glycolysis is used by the cytosolic enzyme glycerol-3-phosphate dehydrogenase [NAD(+)] to synthesize sn-glycerol 3-phosphate. Second, the mitochondrial outer membrane enzyme glycerol-3-phosphate acyltransferase esterifies an acyl-group to the sn-1 position of sn-glycerol 3-phosphate to form 1-acyl-sn-glycerol 3-phosphate (lysophosphatidic acid or LPA). Third, the enzyme 1-acyl-sn-glycerol-3-phosphate acyltransferase converts LPA into phosphatidic acid (PA or 1,2-diacyl-sn-glycerol 3-phosphate) by esterifying an acyl-group to the sn-2 position of the glycerol backbone. PA is then transferred to the inner mitochondrial membrane to continue cardiolipin synthesis. Fourth, magnesium-dependent phosphatidate cytidylyltransferase catalyzes the conversion of PA into CDP-diacylglycerol. Fifth, CDP-diacylglycerol--glycerol-3-phosphate 3-phosphatidyltransferase synthesizes phosphatidylglycerophosphate (PGP). Sixth, phosphatidylglycerophosphatase and protein-tyrosine phosphatase dephosphorylates PGP to form phosphatidylglycerol (PG). Last, cardiolipin synthase catalyzes the synthesis of cardiolipin by transferring a phosphatidyl group from a second CDP-diacylglycerol to PG. It requires a divalent metal cation cofactor.

Proteins
Glycerol-3-phosphate dehydrogenase [NAD(+)], cytoplasmic (GPD1, P21695); 1-Acyl-sn-glycerol-3-phosphate acyltransferase epsilon (AGPAT5, Q9NUQ2); Phosphatidate cytidylyltransferase 2 (CDS2, O95674); CDP-diacylglycerol--glycerol-3-phosphate 3-phosphatidyltransferase, mitochondrial (PGS1, Q32NB8); Phosphatidylglycerophosphatase and protein-tyrosine phosphatase 1 (PTPMT1, Q8WUK0); Cardiolipin synthase (CRLS1, Q9UJA2); Glycerol-3-phosphate acyltransferase

Genes in the diagram
GPAM

Metabolites
CDP-DG(14:0/20:4(5Z,8Z,11Z,14Z)); Coenzyme A; Cytidine monophosphate; Cytidine triphosphate; Dihydroxyacetone phosphate; Eicosadienoyl-CoA; Glycerol 3-phosphate; Hydrogen Ion; LysoPA(20:2(11Z,14Z)/0:0); NAD; NADH; Osbondoyl-CoA; PA(20:2(11Z,14Z)/22:5(4Z,7Z,10Z,13Z,16Z)); PG(16:0/16:0); Phosphate; Pyrophosphate; Water

Reactions among these elements
1. Dihydroxyacetone phosphate + NADH => Glycerol 3-phosphate + NAD; enzyme: Glycerol-3-phosphate dehydrogenase [NAD(+)], cytoplasmic (GPD1)
2. Eicosadienoyl-CoA + Glycerol 3-phosphate => Coenzyme A + LysoPA(20:2(11Z,14Z)/0:0); enzyme: Glycerol-3-phosphate acyltransferase (GPAM)
3. LysoPA(20:2(11Z,14Z)/0:0) + Osbondoyl-CoA => Coenzyme A + PA(20:2(11Z,14Z)/22:5(4Z,7Z,10Z,13Z,16Z)); enzyme: 1-Acyl-sn-glycerol-3-phosphate acyltransferase epsilon

References
PMID 16678169, PMID 21173190, PMID 22409430, PMID 16460752, PMID 24549054, PMID 7772607, PMID 14702039, PMID 17974005